Phenylalanine, tyrosine and tryptophan biosynthesis in Homo sapiens (part 3 of 6)
Subsystem of ecModel_batch (SysBioChalmers/EnzymeConstrained_humanModels), a genome-scale metabolic model of Homo sapiens. It holds 1163 reactions and 213 genes.

reaction | equation | compartment | EC | gene rule | PMID
(No16) | 2.8935e-08 prot_Q7RTV2 [extracellular] + pmet_HMR_6820 [cytosol] => adrenochrome [cytosol] + GSH [cytosol] | several | - | GSTA5 | -
(No17) | 2.8935e-08 prot_Q9Y2Q3 [extracellular] + pmet_HMR_6820 [cytosol] => adrenochrome [cytosol] + GSH [cytosol] | several | - | GSTK1 | -
(No18) | 2.8935e-08 prot_P28161 [extracellular] + pmet_HMR_6820 [cytosol] => adrenochrome [cytosol] + GSH [cytosol] | several | - | GSTM2 | -
(No19) | 2.8935e-08 prot_P08263 [extracellular] + pmet_HMR_6820 [cytosol] => adrenochrome [cytosol] + GSH [cytosol] | several | - | GSTA1 | -
(No20) | 2.8935e-08 prot_P09210 [extracellular] + pmet_HMR_6820 [cytosol] => adrenochrome [cytosol] + GSH [cytosol] | several | - | GSTA2 | -
(reversible) (No2) | 2.0276e-07 prot_Q9H4Y5 [extracellular] + pmet_HMR_6820_REV [cytosol] => 5-S-glutathionyl-adrenochrome hydroquinone [cytosol] | several | - | GSTO2 | -
(reversible) (No3) | 2.0276e-07 prot_P09211 [extracellular] + pmet_HMR_6820_REV [cytosol] => 5-S-glutathionyl-adrenochrome hydroquinone [cytosol] | several | - | GSTP1 | -
(reversible) (No4) | 2.0276e-07 prot_Q99735 [extracellular] + pmet_HMR_6820_REV [cytosol] => 5-S-glutathionyl-adrenochrome hydroquinone [cytosol] | several | - | MGST2 | -
(reversible) (No5) | 2.0276e-07 prot_O43708 [extracellular] + pmet_HMR_6820_REV [cytosol] => 5-S-glutathionyl-adrenochrome hydroquinone [cytosol] | several | - | GSTZ1 | -
(reversible) (No6) | 2.0276e-07 prot_P0CG30 [extracellular] + pmet_HMR_6820_REV [cytosol] => 5-S-glutathionyl-adrenochrome hydroquinone [cytosol] | several | - | GSTT2B | -
(reversible) (No7) | 2.0276e-07 prot_P09488 [extracellular] + pmet_HMR_6820_REV [cytosol] => 5-S-glutathionyl-adrenochrome hydroquinone [cytosol] | several | - | GSTM1 | -
(reversible) (No8) | 2.0276e-07 prot_P46439 [extracellular] + pmet_HMR_6820_REV [cytosol] => 5-S-glutathionyl-adrenochrome hydroquinone [cytosol] | several | - | GSTM5 | -
(reversible) (No9) | 2.0276e-07 prot_P21266 [extracellular] + pmet_HMR_6820_REV [cytosol] => 5-S-glutathionyl-adrenochrome hydroquinone [cytosol] | several | - | GSTM3 | -
(reversible) (No10) | 2.0276e-07 prot_O14880 [extracellular] + pmet_HMR_6820_REV [cytosol] => 5-S-glutathionyl-adrenochrome hydroquinone [cytosol] | several | - | MGST3 | -
(reversible) (No11) | 2.0276e-07 prot_P78417 [extracellular] + pmet_HMR_6820_REV [cytosol] => 5-S-glutathionyl-adrenochrome hydroquinone [cytosol] | several | - | GSTO1 | -
(reversible) (No12) | 2.0276e-07 prot_O60760 [extracellular] + pmet_HMR_6820_REV [cytosol] => 5-S-glutathionyl-adrenochrome hydroquinone [cytosol] | several | - | HPGDS | -
(reversible) (No13) | 2.0276e-07 prot_Q03013 [extracellular] + pmet_HMR_6820_REV [cytosol] => 5-S-glutathionyl-adrenochrome hydroquinone [cytosol] | several | - | GSTM4 | -
(reversible) (No14) | 2.0276e-07 prot_O15217 [extracellular] + pmet_HMR_6820_REV [cytosol] => 5-S-glutathionyl-adrenochrome hydroquinone [cytosol] | several | - | GSTA4 | -
(reversible) (No15) | 2.0276e-07 prot_Q16772 [extracellular] + pmet_HMR_6820_REV [cytosol] => 5-S-glutathionyl-adrenochrome hydroquinone [cytosol] | several | - | GSTA3 | -
(reversible) (No16) | 2.0276e-07 prot_Q7RTV2 [extracellular] + pmet_HMR_6820_REV [cytosol] => 5-S-glutathionyl-adrenochrome hydroquinone [cytosol] | several | - | GSTA5 | -
(reversible) (No17) | 2.0276e-07 prot_Q9Y2Q3 [extracellular] + pmet_HMR_6820_REV [cytosol] => 5-S-glutathionyl-adrenochrome hydroquinone [cytosol] | several | - | GSTK1 | -
(reversible) (No18) | 2.0276e-07 prot_P28161 [extracellular] + pmet_HMR_6820_REV [cytosol] => 5-S-glutathionyl-adrenochrome hydroquinone [cytosol] | several | - | GSTM2 | -
(reversible) (No19) | 2.0276e-07 prot_P08263 [extracellular] + pmet_HMR_6820_REV [cytosol] => 5-S-glutathionyl-adrenochrome hydroquinone [cytosol] | several | - | GSTA1 | -
(reversible) (No20) | 2.0276e-07 prot_P09210 [extracellular] + pmet_HMR_6820_REV [cytosol] => 5-S-glutathionyl-adrenochrome hydroquinone [cytosol] | several | - | GSTA2 | -
(No2) | 2.8935e-08 prot_Q9H4Y5 [extracellular] + pmet_HMR_6815 [cytosol] => dopaminochrome [cytosol] + GSH [cytosol] | several | - | GSTO2 | -
(No3) | 2.8935e-08 prot_P09211 [extracellular] + pmet_HMR_6815 [cytosol] => dopaminochrome [cytosol] + GSH [cytosol] | several | - | GSTP1 | -
(No4) | 2.8935e-08 prot_Q99735 [extracellular] + pmet_HMR_6815 [cytosol] => dopaminochrome [cytosol] + GSH [cytosol] | several | - | MGST2 | -
(No5) | 2.8935e-08 prot_O43708 [extracellular] + pmet_HMR_6815 [cytosol] => dopaminochrome [cytosol] + GSH [cytosol] | several | - | GSTZ1 | -
(No6) | 2.8935e-08 prot_P0CG30 [extracellular] + pmet_HMR_6815 [cytosol] => dopaminochrome [cytosol] + GSH [cytosol] | several | - | GSTT2B | -
(No7) | 2.8935e-08 prot_P09488 [extracellular] + pmet_HMR_6815 [cytosol] => dopaminochrome [cytosol] + GSH [cytosol] | several | - | GSTM1 | -
(No8) | 2.8935e-08 prot_P46439 [extracellular] + pmet_HMR_6815 [cytosol] => dopaminochrome [cytosol] + GSH [cytosol] | several | - | GSTM5 | -
(No9) | 2.8935e-08 prot_P21266 [extracellular] + pmet_HMR_6815 [cytosol] => dopaminochrome [cytosol] + GSH [cytosol] | several | - | GSTM3 | -
(No10) | 2.8935e-08 prot_O14880 [extracellular] + pmet_HMR_6815 [cytosol] => dopaminochrome [cytosol] + GSH [cytosol] | several | - | MGST3 | -
(No11) | 2.8935e-08 prot_P78417 [extracellular] + pmet_HMR_6815 [cytosol] => dopaminochrome [cytosol] + GSH [cytosol] | several | - | GSTO1 | -
(No12) | 2.8935e-08 prot_O60760 [extracellular] + pmet_HMR_6815 [cytosol] => dopaminochrome [cytosol] + GSH [cytosol] | several | - | HPGDS | -
(No13) | 2.8935e-08 prot_Q03013 [extracellular] + pmet_HMR_6815 [cytosol] => dopaminochrome [cytosol] + GSH [cytosol] | several | - | GSTM4 | -
(No14) | 2.8935e-08 prot_O15217 [extracellular] + pmet_HMR_6815 [cytosol] => dopaminochrome [cytosol] + GSH [cytosol] | several | - | GSTA4 | -
(No15) | 2.8935e-08 prot_Q16772 [extracellular] + pmet_HMR_6815 [cytosol] => dopaminochrome [cytosol] + GSH [cytosol] | several | - | GSTA3 | -
(No16) | 2.8935e-08 prot_Q7RTV2 [extracellular] + pmet_HMR_6815 [cytosol] => dopaminochrome [cytosol] + GSH [cytosol] | several | - | GSTA5 | -
(No17) | 2.8935e-08 prot_Q9Y2Q3 [extracellular] + pmet_HMR_6815 [cytosol] => dopaminochrome [cytosol] + GSH [cytosol] | several | - | GSTK1 | -
(No18) | 2.8935e-08 prot_P28161 [extracellular] + pmet_HMR_6815 [cytosol] => dopaminochrome [cytosol] + GSH [cytosol] | several | - | GSTM2 | -
(No19) | 2.8935e-08 prot_P08263 [extracellular] + pmet_HMR_6815 [cytosol] => dopaminochrome [cytosol] + GSH [cytosol] | several | - | GSTA1 | -
(No20) | 2.8935e-08 prot_P09210 [extracellular] + pmet_HMR_6815 [cytosol] => dopaminochrome [cytosol] + GSH [cytosol] | several | - | GSTA2 | -
(reversible) (No2) | 2.0276e-07 prot_Q9H4Y5 [extracellular] + pmet_HMR_6815_REV [cytosol] => 5-S-glutathionyl-aminochrome reduced [cytosol] | several | - | GSTO2 | -
(reversible) (No3) | 2.0276e-07 prot_P09211 [extracellular] + pmet_HMR_6815_REV [cytosol] => 5-S-glutathionyl-aminochrome reduced [cytosol] | several | - | GSTP1 | -
(reversible) (No4) | 2.0276e-07 prot_Q99735 [extracellular] + pmet_HMR_6815_REV [cytosol] => 5-S-glutathionyl-aminochrome reduced [cytosol] | several | - | MGST2 | -
(reversible) (No5) | 2.0276e-07 prot_O43708 [extracellular] + pmet_HMR_6815_REV [cytosol] => 5-S-glutathionyl-aminochrome reduced [cytosol] | several | - | GSTZ1 | -
(reversible) (No6) | 2.0276e-07 prot_P0CG30 [extracellular] + pmet_HMR_6815_REV [cytosol] => 5-S-glutathionyl-aminochrome reduced [cytosol] | several | - | GSTT2B | -
(reversible) (No7) | 2.0276e-07 prot_P09488 [extracellular] + pmet_HMR_6815_REV [cytosol] => 5-S-glutathionyl-aminochrome reduced [cytosol] | several | - | GSTM1 | -
(reversible) (No8) | 2.0276e-07 prot_P46439 [extracellular] + pmet_HMR_6815_REV [cytosol] => 5-S-glutathionyl-aminochrome reduced [cytosol] | several | - | GSTM5 | -
(reversible) (No9) | 2.0276e-07 prot_P21266 [extracellular] + pmet_HMR_6815_REV [cytosol] => 5-S-glutathionyl-aminochrome reduced [cytosol] | several | - | GSTM3 | -
(reversible) (No10) | 2.0276e-07 prot_O14880 [extracellular] + pmet_HMR_6815_REV [cytosol] => 5-S-glutathionyl-aminochrome reduced [cytosol] | several | - | MGST3 | -
(reversible) (No11) | 2.0276e-07 prot_P78417 [extracellular] + pmet_HMR_6815_REV [cytosol] => 5-S-glutathionyl-aminochrome reduced [cytosol] | several | - | GSTO1 | -
(reversible) (No12) | 2.0276e-07 prot_O60760 [extracellular] + pmet_HMR_6815_REV [cytosol] => 5-S-glutathionyl-aminochrome reduced [cytosol] | several | - | HPGDS | -
(reversible) (No13) | 2.0276e-07 prot_Q03013 [extracellular] + pmet_HMR_6815_REV [cytosol] => 5-S-glutathionyl-aminochrome reduced [cytosol] | several | - | GSTM4 | -
(reversible) (No14) | 2.0276e-07 prot_O15217 [extracellular] + pmet_HMR_6815_REV [cytosol] => 5-S-glutathionyl-aminochrome reduced [cytosol] | several | - | GSTA4 | -
(reversible) (No15) | 2.0276e-07 prot_Q16772 [extracellular] + pmet_HMR_6815_REV [cytosol] => 5-S-glutathionyl-aminochrome reduced [cytosol] | several | - | GSTA3 | -
(reversible) (No16) | 2.0276e-07 prot_Q7RTV2 [extracellular] + pmet_HMR_6815_REV [cytosol] => 5-S-glutathionyl-aminochrome reduced [cytosol] | several | - | GSTA5 | -
(reversible) (No17) | 2.0276e-07 prot_Q9Y2Q3 [extracellular] + pmet_HMR_6815_REV [cytosol] => 5-S-glutathionyl-aminochrome reduced [cytosol] | several | - | GSTK1 | -
(reversible) (No18) | 2.0276e-07 prot_P28161 [extracellular] + pmet_HMR_6815_REV [cytosol] => 5-S-glutathionyl-aminochrome reduced [cytosol] | several | - | GSTM2 | -
(reversible) (No19) | 2.0276e-07 prot_P08263 [extracellular] + pmet_HMR_6815_REV [cytosol] => 5-S-glutathionyl-aminochrome reduced [cytosol] | several | - | GSTA1 | -
(reversible) (No20) | 2.0276e-07 prot_P09210 [extracellular] + pmet_HMR_6815_REV [cytosol] => 5-S-glutathionyl-aminochrome reduced [cytosol] | several | - | GSTA2 | -
(No2) | 8.0283e-06 prot_P07202 [extracellular] + pmet_HMR_6813 [cytosol] => dopaminochrome [cytosol] + H+ [cytosol] + 2 H2O [cytosol] | several | - | TPO | -
(No3) | 2.9026e-07 prot_P30041 [extracellular] + pmet_HMR_6813 [cytosol] => dopaminochrome [cytosol] + H+ [cytosol] + 2 H2O [cytosol] | several | - | PRDX6 | -
(No4) | 4.5314e-05 prot_P11678 [extracellular] + pmet_HMR_6813 [cytosol] => dopaminochrome [cytosol] + H+ [cytosol] + 2 H2O [cytosol] | several | - | EPX | -
(No5) | 4.5314e-05 prot_P22079 [extracellular] + pmet_HMR_6813 [cytosol] => dopaminochrome [cytosol] + H+ [cytosol] + 2 H2O [cytosol] | several | - | LPO | -
(No2) | 2.8935e-08 prot_Q9H4Y5 [extracellular] + pmet_HMR_6811 [cytosol] => dopamine-O-quinone [cytosol] + GSH [cytosol] | several | - | GSTO2 | -
(No3) | 2.8935e-08 prot_P09211 [extracellular] + pmet_HMR_6811 [cytosol] => dopamine-O-quinone [cytosol] + GSH [cytosol] | several | - | GSTP1 | -
(No4) | 2.8935e-08 prot_Q99735 [extracellular] + pmet_HMR_6811 [cytosol] => dopamine-O-quinone [cytosol] + GSH [cytosol] | several | - | MGST2 | -
(No5) | 2.8935e-08 prot_O43708 [extracellular] + pmet_HMR_6811 [cytosol] => dopamine-O-quinone [cytosol] + GSH [cytosol] | several | - | GSTZ1 | -
(No6) | 2.8935e-08 prot_P0CG30 [extracellular] + pmet_HMR_6811 [cytosol] => dopamine-O-quinone [cytosol] + GSH [cytosol] | several | - | GSTT2B | -
(No7) | 2.8935e-08 prot_P09488 [extracellular] + pmet_HMR_6811 [cytosol] => dopamine-O-quinone [cytosol] + GSH [cytosol] | several | - | GSTM1 | -
(No8) | 2.8935e-08 prot_P46439 [extracellular] + pmet_HMR_6811 [cytosol] => dopamine-O-quinone [cytosol] + GSH [cytosol] | several | - | GSTM5 | -
(No9) | 2.8935e-08 prot_P21266 [extracellular] + pmet_HMR_6811 [cytosol] => dopamine-O-quinone [cytosol] + GSH [cytosol] | several | - | GSTM3 | -
(No10) | 2.8935e-08 prot_O14880 [extracellular] + pmet_HMR_6811 [cytosol] => dopamine-O-quinone [cytosol] + GSH [cytosol] | several | - | MGST3 | -
(No11) | 2.8935e-08 prot_P78417 [extracellular] + pmet_HMR_6811 [cytosol] => dopamine-O-quinone [cytosol] + GSH [cytosol] | several | - | GSTO1 | -
(No12) | 2.8935e-08 prot_O60760 [extracellular] + pmet_HMR_6811 [cytosol] => dopamine-O-quinone [cytosol] + GSH [cytosol] | several | - | HPGDS | -
(No13) | 2.8935e-08 prot_Q03013 [extracellular] + pmet_HMR_6811 [cytosol] => dopamine-O-quinone [cytosol] + GSH [cytosol] | several | - | GSTM4 | -
(No14) | 2.8935e-08 prot_O15217 [extracellular] + pmet_HMR_6811 [cytosol] => dopamine-O-quinone [cytosol] + GSH [cytosol] | several | - | GSTA4 | -
(No15) | 2.8935e-08 prot_Q16772 [extracellular] + pmet_HMR_6811 [cytosol] => dopamine-O-quinone [cytosol] + GSH [cytosol] | several | - | GSTA3 | -
(No16) | 2.8935e-08 prot_Q7RTV2 [extracellular] + pmet_HMR_6811 [cytosol] => dopamine-O-quinone [cytosol] + GSH [cytosol] | several | - | GSTA5 | -
(No17) | 2.8935e-08 prot_Q9Y2Q3 [extracellular] + pmet_HMR_6811 [cytosol] => dopamine-O-quinone [cytosol] + GSH [cytosol] | several | - | GSTK1 | -
(No18) | 2.8935e-08 prot_P28161 [extracellular] + pmet_HMR_6811 [cytosol] => dopamine-O-quinone [cytosol] + GSH [cytosol] | several | - | GSTM2 | -
(No19) | 2.8935e-08 prot_P08263 [extracellular] + pmet_HMR_6811 [cytosol] => dopamine-O-quinone [cytosol] + GSH [cytosol] | several | - | GSTA1 | -
(No20) | 2.8935e-08 prot_P09210 [extracellular] + pmet_HMR_6811 [cytosol] => dopamine-O-quinone [cytosol] + GSH [cytosol] | several | - | GSTA2 | -
(reversible) (No2) | 2.0276e-07 prot_Q9H4Y5 [extracellular] + pmet_HMR_6811_REV [cytosol] => 5-S-glutathionyl-dopamine [cytosol] | several | - | GSTO2 | -
(reversible) (No3) | 2.0276e-07 prot_P09211 [extracellular] + pmet_HMR_6811_REV [cytosol] => 5-S-glutathionyl-dopamine [cytosol] | several | - | GSTP1 | -
(reversible) (No4) | 2.0276e-07 prot_Q99735 [extracellular] + pmet_HMR_6811_REV [cytosol] => 5-S-glutathionyl-dopamine [cytosol] | several | - | MGST2 | -
(reversible) (No5) | 2.0276e-07 prot_O43708 [extracellular] + pmet_HMR_6811_REV [cytosol] => 5-S-glutathionyl-dopamine [cytosol] | several | - | GSTZ1 | -
(reversible) (No6) | 2.0276e-07 prot_P0CG30 [extracellular] + pmet_HMR_6811_REV [cytosol] => 5-S-glutathionyl-dopamine [cytosol] | several | - | GSTT2B | -
(reversible) (No7) | 2.0276e-07 prot_P09488 [extracellular] + pmet_HMR_6811_REV [cytosol] => 5-S-glutathionyl-dopamine [cytosol] | several | - | GSTM1 | -
(reversible) (No8) | 2.0276e-07 prot_P46439 [extracellular] + pmet_HMR_6811_REV [cytosol] => 5-S-glutathionyl-dopamine [cytosol] | several | - | GSTM5 | -
(reversible) (No9) | 2.0276e-07 prot_P21266 [extracellular] + pmet_HMR_6811_REV [cytosol] => 5-S-glutathionyl-dopamine [cytosol] | several | - | GSTM3 | -
(reversible) (No10) | 2.0276e-07 prot_O14880 [extracellular] + pmet_HMR_6811_REV [cytosol] => 5-S-glutathionyl-dopamine [cytosol] | several | - | MGST3 | -
(reversible) (No11) | 2.0276e-07 prot_P78417 [extracellular] + pmet_HMR_6811_REV [cytosol] => 5-S-glutathionyl-dopamine [cytosol] | several | - | GSTO1 | -
(reversible) (No12) | 2.0276e-07 prot_O60760 [extracellular] + pmet_HMR_6811_REV [cytosol] => 5-S-glutathionyl-dopamine [cytosol] | several | - | HPGDS | -
(reversible) (No13) | 2.0276e-07 prot_Q03013 [extracellular] + pmet_HMR_6811_REV [cytosol] => 5-S-glutathionyl-dopamine [cytosol] | several | - | GSTM4 | -
(reversible) (No14) | 2.0276e-07 prot_O15217 [extracellular] + pmet_HMR_6811_REV [cytosol] => 5-S-glutathionyl-dopamine [cytosol] | several | - | GSTA4 | -
(reversible) (No15) | 2.0276e-07 prot_Q16772 [extracellular] + pmet_HMR_6811_REV [cytosol] => 5-S-glutathionyl-dopamine [cytosol] | several | - | GSTA3 | -
(reversible) (No16) | 2.0276e-07 prot_Q7RTV2 [extracellular] + pmet_HMR_6811_REV [cytosol] => 5-S-glutathionyl-dopamine [cytosol] | several | - | GSTA5 | -
(reversible) (No17) | 2.0276e-07 prot_Q9Y2Q3 [extracellular] + pmet_HMR_6811_REV [cytosol] => 5-S-glutathionyl-dopamine [cytosol] | several | - | GSTK1 | -
(reversible) (No18) | 2.0276e-07 prot_P28161 [extracellular] + pmet_HMR_6811_REV [cytosol] => 5-S-glutathionyl-dopamine [cytosol] | several | - | GSTM2 | -
(reversible) (No19) | 2.0276e-07 prot_P08263 [extracellular] + pmet_HMR_6811_REV [cytosol] => 5-S-glutathionyl-dopamine [cytosol] | several | - | GSTA1 | -
(reversible) (No20) | 2.0276e-07 prot_P09210 [extracellular] + pmet_HMR_6811_REV [cytosol] => 5-S-glutathionyl-dopamine [cytosol] | several | - | GSTA2 | -
(reversible) (No2) | 2.8935e-08 prot_Q9H4Y5 [extracellular] + pmet_HMR_6723_REV [cytosol] => 3-hydroxykynurenine-O-beta-D-glucoside [cytosol] + GSH [cytosol] | several | - | GSTO2 | -
(reversible) (No3) | 2.8935e-08 prot_P09211 [extracellular] + pmet_HMR_6723_REV [cytosol] => 3-hydroxykynurenine-O-beta-D-glucoside [cytosol] + GSH [cytosol] | several | - | GSTP1 | -
(reversible) (No4) | 2.8935e-08 prot_Q99735 [extracellular] + pmet_HMR_6723_REV [cytosol] => 3-hydroxykynurenine-O-beta-D-glucoside [cytosol] + GSH [cytosol] | several | - | MGST2 | -
(reversible) (No5) | 2.8935e-08 prot_O43708 [extracellular] + pmet_HMR_6723_REV [cytosol] => 3-hydroxykynurenine-O-beta-D-glucoside [cytosol] + GSH [cytosol] | several | - | GSTZ1 | -
(reversible) (No6) | 2.8935e-08 prot_P0CG30 [extracellular] + pmet_HMR_6723_REV [cytosol] => 3-hydroxykynurenine-O-beta-D-glucoside [cytosol] + GSH [cytosol] | several | - | GSTT2B | -
(reversible) (No7) | 2.8935e-08 prot_P09488 [extracellular] + pmet_HMR_6723_REV [cytosol] => 3-hydroxykynurenine-O-beta-D-glucoside [cytosol] + GSH [cytosol] | several | - | GSTM1 | -
(reversible) (No8) | 2.8935e-08 prot_P46439 [extracellular] + pmet_HMR_6723_REV [cytosol] => 3-hydroxykynurenine-O-beta-D-glucoside [cytosol] + GSH [cytosol] | several | - | GSTM5 | -
(reversible) (No9) | 2.8935e-08 prot_P21266 [extracellular] + pmet_HMR_6723_REV [cytosol] => 3-hydroxykynurenine-O-beta-D-glucoside [cytosol] + GSH [cytosol] | several | - | GSTM3 | -
(reversible) (No10) | 2.8935e-08 prot_O14880 [extracellular] + pmet_HMR_6723_REV [cytosol] => 3-hydroxykynurenine-O-beta-D-glucoside [cytosol] + GSH [cytosol] | several | - | MGST3 | -
(reversible) (No11) | 2.8935e-08 prot_P78417 [extracellular] + pmet_HMR_6723_REV [cytosol] => 3-hydroxykynurenine-O-beta-D-glucoside [cytosol] + GSH [cytosol] | several | - | GSTO1 | -
(reversible) (No12) | 2.8935e-08 prot_O60760 [extracellular] + pmet_HMR_6723_REV [cytosol] => 3-hydroxykynurenine-O-beta-D-glucoside [cytosol] + GSH [cytosol] | several | - | HPGDS | -
(reversible) (No13) | 2.8935e-08 prot_Q03013 [extracellular] + pmet_HMR_6723_REV [cytosol] => 3-hydroxykynurenine-O-beta-D-glucoside [cytosol] + GSH [cytosol] | several | - | GSTM4 | -
(reversible) (No14) | 2.8935e-08 prot_O15217 [extracellular] + pmet_HMR_6723_REV [cytosol] => 3-hydroxykynurenine-O-beta-D-glucoside [cytosol] + GSH [cytosol] | several | - | GSTA4 | -
(reversible) (No15) | 2.8935e-08 prot_Q16772 [extracellular] + pmet_HMR_6723_REV [cytosol] => 3-hydroxykynurenine-O-beta-D-glucoside [cytosol] + GSH [cytosol] | several | - | GSTA3 | -
(reversible) (No16) | 2.8935e-08 prot_Q7RTV2 [extracellular] + pmet_HMR_6723_REV [cytosol] => 3-hydroxykynurenine-O-beta-D-glucoside [cytosol] + GSH [cytosol] | several | - | GSTA5 | -
(reversible) (No17) | 2.8935e-08 prot_Q9Y2Q3 [extracellular] + pmet_HMR_6723_REV [cytosol] => 3-hydroxykynurenine-O-beta-D-glucoside [cytosol] + GSH [cytosol] | several | - | GSTK1 | -
(reversible) (No18) | 2.8935e-08 prot_P28161 [extracellular] + pmet_HMR_6723_REV [cytosol] => 3-hydroxykynurenine-O-beta-D-glucoside [cytosol] + GSH [cytosol] | several | - | GSTM2 | -
(reversible) (No19) | 2.8935e-08 prot_P08263 [extracellular] + pmet_HMR_6723_REV [cytosol] => 3-hydroxykynurenine-O-beta-D-glucoside [cytosol] + GSH [cytosol] | several | - | GSTA1 | -
(reversible) (No20) | 2.8935e-08 prot_P09210 [extracellular] + pmet_HMR_6723_REV [cytosol] => 3-hydroxykynurenine-O-beta-D-glucoside [cytosol] + GSH [cytosol] | several | - | GSTA2 | -
(No2) | pmet_HMR_6723 [cytosol] + 2.0276e-07 prot_Q9H4Y5 [extracellular] => glutathionyl-3-hydroxykynurenine glucoside [cytosol] + H2O [cytosol] | several | - | GSTO2 | -
(No3) | pmet_HMR_6723 [cytosol] + 2.0276e-07 prot_P09211 [extracellular] => glutathionyl-3-hydroxykynurenine glucoside [cytosol] + H2O [cytosol] | several | - | GSTP1 | -
(No4) | pmet_HMR_6723 [cytosol] + 2.0276e-07 prot_Q99735 [extracellular] => glutathionyl-3-hydroxykynurenine glucoside [cytosol] + H2O [cytosol] | several | - | MGST2 | -
(No5) | pmet_HMR_6723 [cytosol] + 2.0276e-07 prot_O43708 [extracellular] => glutathionyl-3-hydroxykynurenine glucoside [cytosol] + H2O [cytosol] | several | - | GSTZ1 | -
(No6) | pmet_HMR_6723 [cytosol] + 2.0276e-07 prot_P0CG30 [extracellular] => glutathionyl-3-hydroxykynurenine glucoside [cytosol] + H2O [cytosol] | several | - | GSTT2B | -
(No7) | pmet_HMR_6723 [cytosol] + 2.0276e-07 prot_P09488 [extracellular] => glutathionyl-3-hydroxykynurenine glucoside [cytosol] + H2O [cytosol] | several | - | GSTM1 | -
(No8) | pmet_HMR_6723 [cytosol] + 2.0276e-07 prot_P46439 [extracellular] => glutathionyl-3-hydroxykynurenine glucoside [cytosol] + H2O [cytosol] | several | - | GSTM5 | -
(No9) | pmet_HMR_6723 [cytosol] + 2.0276e-07 prot_P21266 [extracellular] => glutathionyl-3-hydroxykynurenine glucoside [cytosol] + H2O [cytosol] | several | - | GSTM3 | -
(No10) | pmet_HMR_6723 [cytosol] + 2.0276e-07 prot_O14880 [extracellular] => glutathionyl-3-hydroxykynurenine glucoside [cytosol] + H2O [cytosol] | several | - | MGST3 | -
(No11) | pmet_HMR_6723 [cytosol] + 2.0276e-07 prot_P78417 [extracellular] => glutathionyl-3-hydroxykynurenine glucoside [cytosol] + H2O [cytosol] | several | - | GSTO1 | -
(No12) | pmet_HMR_6723 [cytosol] + 2.0276e-07 prot_O60760 [extracellular] => glutathionyl-3-hydroxykynurenine glucoside [cytosol] + H2O [cytosol] | several | - | HPGDS | -
(No13) | pmet_HMR_6723 [cytosol] + 2.0276e-07 prot_Q03013 [extracellular] => glutathionyl-3-hydroxykynurenine glucoside [cytosol] + H2O [cytosol] | several | - | GSTM4 | -
(No14) | pmet_HMR_6723 [cytosol] + 2.0276e-07 prot_O15217 [extracellular] => glutathionyl-3-hydroxykynurenine glucoside [cytosol] + H2O [cytosol] | several | - | GSTA4 | -
(No15) | pmet_HMR_6723 [cytosol] + 2.0276e-07 prot_Q16772 [extracellular] => glutathionyl-3-hydroxykynurenine glucoside [cytosol] + H2O [cytosol] | several | - | GSTA3 | -
(No16) | pmet_HMR_6723 [cytosol] + 2.0276e-07 prot_Q7RTV2 [extracellular] => glutathionyl-3-hydroxykynurenine glucoside [cytosol] + H2O [cytosol] | several | - | GSTA5 | -
(No17) | pmet_HMR_6723 [cytosol] + 2.0276e-07 prot_Q9Y2Q3 [extracellular] => glutathionyl-3-hydroxykynurenine glucoside [cytosol] + H2O [cytosol] | several | - | GSTK1 | -
(No18) | pmet_HMR_6723 [cytosol] + 2.0276e-07 prot_P28161 [extracellular] => glutathionyl-3-hydroxykynurenine glucoside [cytosol] + H2O [cytosol] | several | - | GSTM2 | -
(No19) | pmet_HMR_6723 [cytosol] + 2.0276e-07 prot_P08263 [extracellular] => glutathionyl-3-hydroxykynurenine glucoside [cytosol] + H2O [cytosol] | several | - | GSTA1 | -
(No20) | pmet_HMR_6723 [cytosol] + 2.0276e-07 prot_P09210 [extracellular] => glutathionyl-3-hydroxykynurenine glucoside [cytosol] + H2O [cytosol] | several | - | GSTA2 | -
(arm) | 3-hydroxy-L-kynurenine + AKG => pmet_HMR_4246 | cytosol | - | AADAT or KYAT3 or KYAT1 | -
(No1) | 6.3131e-07 prot_Q8N5Z0 [extracellular] + pmet_HMR_4246 [cytosol] => glutamate [cytosol] + H2O [cytosol] + xanthurenate [cytosol] | several | - | AADAT | -
(reversible) (arm) | glutamate + phenylpyruvate => pmet_HMR_6725_REV | cytosol | - | GOT1 or GOT2 or TAT | -
(reversible) (No1) | 8.6266e-07 prot_P17174 [extracellular] + pmet_HMR_6725_REV [cytosol] => AKG [cytosol] + phenylalanine [cytosol] | several | - | GOT1 | -
(arm) | AKG + phenylalanine => pmet_HMR_6725 | cytosol | - | GOT1 or GOT2 or TAT | -
(No1) | 8.6266e-07 prot_P17174 [extracellular] + pmet_HMR_6725 [cytosol] => glutamate [cytosol] + phenylpyruvate [cytosol] | several | - | GOT1 | -
(No1) | O2 [cytosol] + phenylpyruvate [cytosol] + 0.00012626 prot_P32754 [extracellular] => 2-hydroxyphenylacetate [cytosol] + CO2 [cytosol] | several | - | HPD | -
(No1) | phenylpyruvate [cytosol] + 0.00061728 prot_P14174 [extracellular] => 2-hydroxy-3-phenylpropenoate [cytosol] | several | - | MIF | -
(No2) | 6.3131e-07 prot_P00505 [extracellular] + pmet_HMR_6725 [cytosol] => glutamate [cytosol] + phenylpyruvate [cytosol] | several | - | GOT2 | -
(No3) | 3.3467e-06 prot_P17735 [extracellular] + pmet_HMR_6725 [cytosol] => glutamate [cytosol] + phenylpyruvate [cytosol] | several | - | TAT | -
(arm) | AKG + tyrosine => pmet_HMR_6768 | cytosol | - | GOT1 or GOT2 or TAT | -
(No1) | 8.6266e-07 prot_P17174 [extracellular] + pmet_HMR_6768 [cytosol] => 4-hydroxyphenylpyruvate [cytosol] + glutamate [cytosol] | several | - | GOT1 | -
(R)-4-Hydroxyphenyllactate Dehydrogenase | 4-hydroxyphenylpyruvate + H+ + NADH => 4-hydroxyphenyllactate + NAD+ | cytosol | 1.1.1.222, 1.1.1.237 | - | -
HMR_6783 | 4-hydroxyphenyllactate => 4-coumarate + H2O | cytosol | - | - | -
HMR_6784 | 4-coumarate + ATP + CoA => 4-coumaroyl-CoA + AMP + PPi | cytosol | 6.2.1.12 | - | -
HMR 6785 | 4-coumaroyl-CoA + CoA + H2O + NAD+ => 4-hydroxybenzoyl-CoA + acetyl-CoA + H+ + NADH | cytosol | - | - | -
4-Hydroxybenzoyl Coenzyme A Hydrolase | 4-hydroxybenzoyl-CoA + H2O => 4-hydroxybenzoate + CoA + H+ | cytosol | 3.1.2.23 | - | -
(No1) | 4-hydroxyphenylpyruvate [cytosol] + 5.6805e-08 prot_P14174 [extracellular] => 2-hydroxy-3-(4-hydroxyphenyl)propenoate [cytosol] | several | - | MIF | -
(No1) | 4-hydroxyphenylpyruvate [cytosol] + O2 [cytosol] + 0.00012626 prot_P32754 [extracellular] => CO2 [cytosol] + homogentisate [cytosol] | several | - | HPD | -
(No1) | homogentisate [cytosol] + O2 [cytosol] + 4.32e-06 prot_Q93099 [extracellular] => 4-maleylacetoacetate [cytosol] + H+ [cytosol] | several | - | HGD | -
(No1) | 4-maleylacetoacetate [cytosol] + 5.9866e-07 prot_O43708 [extracellular] => fumarylacetoacetate [cytosol] | several | - | GSTZ1 | -
(No1) | fumarylacetoacetate [cytosol] + H2O [cytosol] + 1.2889e-07 prot_P16930 [extracellular] => acetoacetate [cytosol] + fumarate [cytosol] + H+ [cytosol] | several | - | FAH | -
(No2) | 6.3131e-07 prot_P00505 [extracellular] + pmet_HMR_6768 [cytosol] => 4-hydroxyphenylpyruvate [cytosol] + glutamate [cytosol] | several | - | GOT2 | -
(No3) | 3.3467e-06 prot_P17735 [extracellular] + pmet_HMR_6768 [cytosol] => 4-hydroxyphenylpyruvate [cytosol] + glutamate [cytosol] | several | - | TAT | -
(reversible) (arm) | AKG + kynurenine => pmet_HMR_4222_REV | cytosol | - | AADAT or KYAT3 or KYAT1 | -
(reversible) (No1) | 6.3131e-07 prot_Q8N5Z0 [extracellular] + pmet_HMR_4222_REV [cytosol] => 4-hydroxy-2-quinolinecarboxylic acid [cytosol] + glutamate [cytosol] + H2O [cytosol] | several | - | AADAT | -
(reversible) (No2) | 6.3131e-07 prot_Q6YP21 [extracellular] + pmet_HMR_4222_REV [cytosol] => 4-hydroxy-2-quinolinecarboxylic acid [cytosol] + glutamate [cytosol] + H2O [cytosol] | several | - | KYAT3 | -
(reversible) (No3) | 6.3131e-07 prot_Q16773 [extracellular] + pmet_HMR_4222_REV [cytosol] => 4-hydroxy-2-quinolinecarboxylic acid [cytosol] + glutamate [cytosol] + H2O [cytosol] | several | - | KYAT1 | -
(No1) | O2 [cytosol] + phenylalanine [cytosol] + tetrahydrobiopterin [cytosol] + 4.2215e-05 prot_P00439 [extracellular] => dihydrobiopterin [cytosol] + H2O [cytosol] + tyrosine [cytosol] | several | - | PAH | -
(No1) | O2 [cytosol] + tetrahydrobiopterin [cytosol] + tyrosine [cytosol] + 0.00047893 prot_P07101 [extracellular] => dihydrobiopterin [cytosol] + H2O [cytosol] + L-dopa [cytosol] | several | - | TH | -
(No1) | 2 H+ [cytosol] + O2 [cytosol] + tyrosine [cytosol] + 9.6106e-06 prot_P14679 [extracellular] => H2O [cytosol] + L-dopa [cytosol] | several | - | TYR | -
(No1) | H2O [cytosol] + O2 [cytosol] + tyrosine [cytosol] + 1.0684e-05 prot_Q96RQ9 [extracellular] => 4-hydroxyphenylpyruvate [cytosol] + H+ [cytosol] + H2O2 [cytosol] + NH3 [cytosol] | several | - | IL4I1 | -
(No1) | H+ [cytosol] + tyrosine [cytosol] + 0.00011201 prot_P20711 [extracellular] => CO2 [cytosol] + tyramine [cytosol] | several | - | DDC | -
(arm) | SAM + tyramine => pmet_HMR_6788 | cytosol | - | COMT or LRRC51 or INMT or TOMT | -
(No1) | 0.00028058 prot_P21964 [extracellular] + pmet_HMR_6788 [cytosol] => H+ [cytosol] + N-methyltyramine [cytosol] + SAH [cytosol] | several | - | COMT | -
HMR_6802 | N-methyltyramine + SAM => H+ + hordenine + SAH | cytosol | 2.1.1.- | - | -
(No1) | hordenine [cytosol] + O2 [cytosol] + 9.6106e-06 prot_P14679 [extracellular] => H2O [cytosol] + N,N-dimethyldopaminequinone [cytosol] | several | - | TYR | -
(reversible) | N,N-dimethyldopaminequinone => 2 H+ + N,N-dimethylindoliumolate | cytosol | - | - | -
HMR_6806 | 2 H+ + N,N-dimethylindoliumolate => N,N-dimethyldopaminequinone | cytosol | - | - | -
(No2) | 0.00028058 prot_Q8WZ04 [extracellular] + pmet_HMR_6788 [cytosol] => H+ [cytosol] + N-methyltyramine [cytosol] + SAH [cytosol] | several | - | LRRC51 | -
(No3) | 7.5689e-05 prot_O95050 [extracellular] + pmet_HMR_6788 [cytosol] => H+ [cytosol] + N-methyltyramine [cytosol] + SAH [cytosol] | several | - | INMT | -
(arm) | H2O + O2 + tyramine => pmet_HMR_6789 | cytosol | - | AOC1 or MAOB or AOC3 or AOC2 or MAOA | -
(No1) | 6.9444e-05 prot_P19801 [extracellular] + pmet_HMR_6789 [cytosol] => 4-hydroxyphenylacetaldehyde [cytosol] + H+ [cytosol] + H2O2 [cytosol] + NH3 [cytosol] | several | - | AOC1 | -
(arm) | 4-hydroxyphenylacetaldehyde + H2O + NAD+ => pmet_HMR_6790 | cytosol | - | ALDH3B1 or ALDH3A1 or ALDH3B2 or ALDH1A3 | -
(No1) | 6.132e-06 prot_P43353 [extracellular] + pmet_HMR_6790 [cytosol] => 4-hydroxyphenylacetate [cytosol] + 2 H+ [cytosol] + NADH [cytosol] | several | - | ALDH3B1 | -
(reversible) | 4-hydroxyphenylacetate + nitrite => 4-hydroxy-3-nitrophenylacetate + 2 H+ | cytosol | - | - | -
HMR_6792 | 4-hydroxy-3-nitrophenylacetate + 2 H+ => 4-hydroxyphenylacetate + nitrite | cytosol | - | - | -
(No2) | 6.132e-06 prot_P30838 [extracellular] + pmet_HMR_6790 [cytosol] => 4-hydroxyphenylacetate [cytosol] + 2 H+ [cytosol] + NADH [cytosol] | several | - | ALDH3A1 | -
(No3) | 6.132e-06 prot_P48448 [extracellular] + pmet_HMR_6790 [cytosol] => 4-hydroxyphenylacetate [cytosol] + 2 H+ [cytosol] + NADH [cytosol] | several | - | ALDH3B2 | -
(No4) | 6.132e-06 prot_P47895 [extracellular] + pmet_HMR_6790 [cytosol] => 4-hydroxyphenylacetate [cytosol] + 2 H+ [cytosol] + NADH [cytosol] | several | - | ALDH1A3 | -
(arm) | 4-hydroxyphenylacetaldehyde + H2O + NADP+ => pmet_HMR_6791 | cytosol | - | ALDH3B1 or ALDH3A1 or ALDH3B2 or ALDH1A3 | -
(No1) | 7.1592e-06 prot_P43353 [extracellular] + pmet_HMR_6791 [cytosol] => 4-hydroxyphenylacetate [cytosol] + 2 H+ [cytosol] + NADPH [cytosol] | several | - | ALDH3B1 | -
(No2) | 7.1592e-06 prot_P30838 [extracellular] + pmet_HMR_6791 [cytosol] => 4-hydroxyphenylacetate [cytosol] + 2 H+ [cytosol] + NADPH [cytosol] | several | - | ALDH3A1 | -
(No3) | 7.1592e-06 prot_P48448 [extracellular] + pmet_HMR_6791 [cytosol] => 4-hydroxyphenylacetate [cytosol] + 2 H+ [cytosol] + NADPH [cytosol] | several | - | ALDH3B2 | -
(No4) | 7.1592e-06 prot_P47895 [extracellular] + pmet_HMR_6791 [cytosol] => 4-hydroxyphenylacetate [cytosol] + 2 H+ [cytosol] + NADPH [cytosol] | several | - | ALDH1A3 | -
(No2) | 5.2411e-05 prot_P27338 [extracellular] + pmet_HMR_6789 [cytosol] => 4-hydroxyphenylacetaldehyde [cytosol] + H+ [cytosol] + H2O2 [cytosol] + NH3 [cytosol] | several | - | MAOB | -
(No3) | 2.5253e-06 prot_Q16853 [extracellular] + pmet_HMR_6789 [cytosol] => 4-hydroxyphenylacetaldehyde [cytosol] + H+ [cytosol] + H2O2 [cytosol] + NH3 [cytosol] | several | - | AOC3 | -
(No4) | 2.5253e-06 prot_O75106 [extracellular] + pmet_HMR_6789 [cytosol] => 4-hydroxyphenylacetaldehyde [cytosol] + H+ [cytosol] + H2O2 [cytosol] + NH3 [cytosol] | several | - | AOC2 | -
(No5) | 5.2411e-05 prot_P21397 [extracellular] + pmet_HMR_6789 [cytosol] => 4-hydroxyphenylacetaldehyde [cytosol] + H+ [cytosol] + H2O2 [cytosol] + NH3 [cytosol] | several | - | MAOA | -
(No1) | O2 [cytosol] + tyrosine [cytosol] + 9.6106e-06 prot_P14679 [extracellular] => H2O [cytosol] + L-dopaquinone [cytosol] | several | - | TYR | -
(arm) | O2 + phenylalanine => pmet_HMR_7628 | cytosol | - | PRDX6 or EPX or PXDN or PXDNL or LPO | -
(No1) | 1.3275e-08 prot_P30041 [extracellular] + pmet_HMR_7628 [cytosol] => 2-phenylacetamide [cytosol] + CO2 [cytosol] + H2O [cytosol] | several | - | PRDX6 | -
(No1) | 2-phenylacetamide [cytosol] + H2O [cytosol] + 3.0864e-05 prot_Q6GMR7 [extracellular] => H+ [cytosol] + NH3 [cytosol] + phenylacetate [cytosol] | several | - | FAAH2 | -
HMR_8794 | ATP + CoA + phenylacetate => AMP + phenylacetyl-CoA + PPi | cytosol | - | - | -
HMR_8795 | glutamine + phenylacetyl-CoA => CoA + phenylacetylglutamine | cytosol | - | - | -
(No1) | glycine [cytosol] + phenylacetyl-CoA [cytosol] + 8.6806e-05 prot_Q6IB77 [extracellular] => CoA [cytosol] + phenylacetylglycine [cytosol] | several | - | GLYAT | -
(No2) | 2.0425e-05 prot_P11678 [extracellular] + pmet_HMR_7628 [cytosol] => 2-phenylacetamide [cytosol] + CO2 [cytosol] + H2O [cytosol] | several | - | EPX | -
(No3) | 2.0425e-05 prot_Q92626 [extracellular] + pmet_HMR_7628 [cytosol] => 2-phenylacetamide [cytosol] + CO2 [cytosol] + H2O [cytosol] | several | - | PXDN | -
(No4) | 2.0425e-05 prot_A1KZ92 [extracellular] + pmet_HMR_7628 [cytosol] => 2-phenylacetamide [cytosol] + CO2 [cytosol] + H2O [cytosol] | several | - | PXDNL | -
(No5) | 2.0425e-05 prot_P22079 [extracellular] + pmet_HMR_7628 [cytosol] => 2-phenylacetamide [cytosol] + CO2 [cytosol] + H2O [cytosol] | several | - | LPO | -
(No1) | O2 [cytosol] + phenylalanine [cytosol] + tetrahydrobiopterin [cytosol] + 4.2215e-05 prot_P00439 [extracellular] => 4alpha-hydroxytetrahydrobiopterin [cytosol] + tyrosine [cytosol] | several | - | PAH | -
(reversible) (No2) | 2.5253e-06 prot_P00505 [extracellular] + pmet_HMR_6725_REV [cytosol] => AKG [cytosol] + phenylalanine [cytosol] | several | - | GOT2 | -
(reversible) (No3) | 0.00010443 prot_P17735 [extracellular] + pmet_HMR_6725_REV [cytosol] => AKG [cytosol] + phenylalanine [cytosol] | several | - | TAT | -